Phenylalanine metabolism in Thermincola potens (strain JR)
Subsystem of Path2Models BMID000000141708, a genome-scale metabolic model of Thermincola potens (strain JR). It holds 13 reactions and 14 genes.
The model assigns no subsystems; reactions are grouped by the KEGG pathway of their KEGG reaction, so a group may be only a fragment of its pathway. Arrows are two-way because the pipeline did not curate directions.

reaction | equation | compartment | EC | gene rule | PMID
L-Phenylalanine:2-oxoglutarate aminotransferase | 2-oxoglutarate + L-phenylalanine <-> keto-phenylpyruvate + L-glutamate | intracellular | 2.6.1.1, 2.6.1.24, 2.6.1.42, 2.6.1.5, 2.6.1.57, 2.6.1.58, 2.6.1.60, 2.6.1.7, 2.6.1.9 | TherJR_0837 or TherJR_2387 | -
L-phenylalanine:NAD+ oxidoreductase (deaminating) | H2O + NAD(+) + L-phenylalanine <-> H(+) + NADH(2-) + NH4(+) + keto-phenylpyruvate | intracellular | 1.4.1.20, 1.4.1.9 | TherJR_0837 or TherJR_2387 | -
(S)-3-hydroxyacyl-CoA:NAD+ oxidoreductase | H(+) + NADH(2-) + 3-oxoadipyl-CoA(5-) <-> 3-hydroxyadipyl-CoA + NAD(+) | intracellular | 1.1.1.157, 1.1.1.35 | TherJR_2411 or MetaCyc_GHIM_2464_MONOMER | -
acetaldehyde:NAD+ oxidoreductase (CoA-acetylating) | H(+) + NADH(2-) + acetyl-CoA(4-) <-> CoA + acetaldehyde + NAD(+) | intracellular | 1.2.1.10 | TherJR_1111 or MetaCyc_GHIM_54_MONOMER or MetaCyc_GHIM_655_MONOMER | -
2-phenylacetamide amidohydrolase | H(+) + H2O + 2-phenylacetamide <-> H(+) + NH4(+) + phenylacetate | intracellular | 3.5.1.4 | TherJR_1099 | -
L-Phenylalanine:oxygen oxidoreductase (deaminating) | H2O + dioxygen + L-phenylalanine <-> NH4(+) + keto-phenylpyruvate + hydrogen peroxide | intracellular | 1.4.3.2 | TherJR_0837 or TherJR_2387 | -
L-phenylalanine:pyruvate aminotransferase | pyruvate + L-phenylalanine <-> keto-phenylpyruvate + L-alanine zwitterion | intracellular | 2.6.1.58 | TherJR_0837 or TherJR_2387 | -
Phenylacetate:CoA ligase | diphosphate(3-) + AMP + phenylacetyl-CoA(4-) <-> CoA + ATP + phenylacetate | intracellular | 6.2.1.-, 6.2.1.30 | TherJR_0735 or TherJR_2408 or TherJR_2928 or MetaCyc_GHIM_759_MONOMER or MetaCyc_GHIM_2461_MONOMER | -
R09840 | H2O + phenylacetyl-CoA(4-) <-> H(+) + CoA + phenylacetate | intracellular | 3.1.2.- | TherJR_2389 | -
2-oxepin-2(3H)-ylideneacetyl-CoA hydrolyase | H2O + oxepin-CoA <-> 3-oxo-5,6-dehydrosuberyl-CoA semialdehyde | intracellular | 3.7.1.16 | - | -
3-oxo-5,6-dehydrosuberyl-CoA semialdehyde:NADP+ oxidoreductase | H2O + 3-oxo-5,6-dehydrosuberyl-CoA semialdehyde + NADP(+) <-> 2 H(+) + 3-oxo-5,6-dehydrosuberyl-CoA + NADPH | intracellular | 1.17.1.7 | - | -
2-(1,2-epoxy-1,2-dihydrophenyl)acetyl-CoA isomerase | oxepin-CoA <-> 2-(1,2-epoxy-1,2-dihydrophenyl)acetyl-CoA | intracellular | 5.3.3.18 | - | -
phenylacetyl-CoA:oxygen oxidoreductase (1,2-epoxidizing) | H2O + 2-(1,2-epoxy-1,2-dihydrophenyl)acetyl-CoA + NADP(+) <-> H(+) + dioxygen + phenylacetyl-CoA(4-) + NADPH | intracellular | 1.14.13.149 | - | -